Valine, leucine, and isoleucine metabolism in Staphylococcus aureus subsp aureus USA300 TCH1516
Subsystem of AGORA2 Staphylococcus aureus subsp aureus USA300 TCH1516, a genome-scale metabolic model of Staphylococcus aureus subsp aureus USA300 TCH1516, version 2.01. It holds 33 reactions and 25 genes.

1. (S)-2-methylbutanoyl-CoA:enzyme N6-(dihydrolipoyl)lysine S-(2-methylbutanoyl)transferase, EC 2.3.1.168
   2-methylbutanoyl-CoA(4-) + dihydrolipoamide ⇌ S-(2-Methylbutanoyl)-dihydrolipoamide + CoA  (cytosol)
   Genes: USA300HOU_RS08100
   MetaNetX MNXR80058

2. 3-methylbutanoyl-CoA:enzyme N6-(dihydrolipoyl)lysine, EC 2.3.1.168
   dihydrolipoamide + Isovaleryl-CoA ⇌ S-(2-Methylbutanoyl)-dihydrolipoamide + CoA  (cytosol)
   Genes: USA300HOU_RS08100
   MetaNetX MNXR80105

3. LPAMMBT2, EC 1.2.4.4
   2-Methyl-1-hydroxybutyl-TPP + lipoamide ⇌ S-(2-Methylbutanoyl)-dihydrolipoamide + Thiamine diphosphate  (cytosol)
   Genes: USA300HOU_RS08105 and USA300HOU_RS08110
   MetaNetX MNXR80309

4. Branched-chain alpha-keto acid dehydrogenase, E1 component, beta subunit (EC 1.2.4.4)
   3-methyl-2-oxobutanoate + H+ + Thiamine diphosphate → 2-Methyl-1-hydroxypropyl-TPP + CO2  (cytosol)
   Genes: USA300HOU_RS08110 and USA300HOU_RS08105
   MetaNetX MNXR75110

5. LPAMMPT, EC 1.2.4.4
   2-Methyl-1-hydroxypropyl-TPP + lipoamide ⇌ S-(2-Methylpropanoyl)-dihydrolipoamide + Thiamine diphosphate  (cytosol)
   Genes: USA300HOU_RS08105 and USA300HOU_RS08110
   MetaNetX MNXR80306

6. 2-methylpropanoyl-coa[c]:enzyme N6-(dihydrolipoyl)lysine, EC 2.3.1.168
   dihydrolipoamide + isobutyryl-CoA(4-) ⇌ S-(2-Methylpropanoyl)-dihydrolipoamide + CoA  (cytosol)
   Genes: USA300HOU_RS08100
   MetaNetX MNXR79575

7. 3 methyl 2 oxopentanoate decarboxylase, EC 1.2.4.4
   3-methyl-2-oxopentanoate + H+ + Thiamine diphosphate → 2-Methyl-1-hydroxybutyl-TPP + CO2  (cytosol)
   Genes: USA300HOU_RS08110 and USA300HOU_RS08105
   MetaNetX MNXR80308

8. 4-methyl-2-oxopentanoate decarboxylase, EC 1.2.4.4
   4-methyl-2-oxopentanoate + H+ + Thiamine diphosphate → 3-Methyl-1-hydroxybutyl-TPP + CO2  (cytosol)
   Genes: USA300HOU_RS08105 and USA300HOU_RS08110
   MetaNetX MNXR75112

9. LPAMMBT, EC 1.2.4.4
   3-Methyl-1-hydroxybutyl-TPP + lipoamide ⇌ S-(3-Methylbutanoyl)-dihydrolipoamide + Thiamine diphosphate  (cytosol)
   Genes: USA300HOU_RS08105 and USA300HOU_RS08110
   MetaNetX MNXR80307

10. (S)-2-Aceto-2-hydroxybutanoate pyruvate-lyase (carboxylating), EC 2.2.1.6
   2-Oxobutanoate + Hydroxy ethyl Thiamin diphosphate ⇌ (S)-2-Aceto-2-hydroxybutanoate + Thiamine diphosphate  (cytosol)
   Genes: 451516.9.2139_6.peg or 451516.9.2140_7.peg
   MetaNetX MNXR79679

11. (S)-2-Aceto-2-hydroxybutanoate isomerase, EC 1.1.1.86, 5.4.99.3
   (S)-2-Aceto-2-hydroxybutanoate ⇌ (R)-3-Hydroxy-3-methyl-2-oxopentanoate  (cytosol)
   Genes: USA300HOU_RS11075
   MetaNetX MNXR76597

12. (R)-2,3-Dihydroxy-3-methylpentanoate:NADP+ oxidoreductase, EC 1.1.1.86
   (R)-2,3-Dihydroxy-3-methylpentanoate + NADP+ ⇌ (R)-3-Hydroxy-3-methyl-2-oxopentanoate + H+ + NADPH  (cytosol)
   Genes: USA300HOU_RS11075
   MetaNetX MNXR83171

13. ketol-acid reductoisomerase (2-Acetolactate), EC 1.1.1.86
   (S)-2-Aceto-2-hydroxybutanoate + H+ + NADPH ⇌ (R)-2,3-Dihydroxy-3-methylpentanoate + NADP+  (cytosol)
   Genes: 451516.9.2141.peg

14. Dihydroxy-acid dehydratase (2,3-dihydroxy-3-methylpentanoate), EC 4.2.1.9
   (R)-2,3-Dihydroxy-3-methylpentanoate → 3-methyl-2-oxopentanoate + H2O  (cytosol)
   Genes: 451516.9.2138.peg
   MetaNetX MNXR79704

15. Isoleucine Transaminase, EC 2.6.1.42
   2-Oxoglutarate + L-isoleucine ⇌ 3-methyl-2-oxopentanoate + L-glutamate  (cytosol)
   Genes: 451516.9.591_18.peg
   Rhea 24804; KEGG R02199; MetaNetX MNXR96228

16. Leucine Transaminase, EC 2.6.1.42, 2.6.1.6, 2.6.1.67
   2-Oxoglutarate + L-leucine ⇌ 4-methyl-2-oxopentanoate + L-glutamate  (cytosol)
   Genes: 451516.9.591_18.peg
   Rhea 18324; KEGG R01090; MetaNetX MNXR96229

17. Valine Transaminase, EC 2.6.1.42, 2.6.1.6
   2-Oxoglutarate + L-valine ⇌ 3-methyl-2-oxobutanoate + L-glutamate  (cytosol)
   Genes: 451516.9.591_18.peg
   KEGG R01214; MetaNetX MNXR96230

18. 3-methyl-2-oxobutanoate synthase, EC 2.3.3.13, 4.1.3.12
   3-Carboxy-3-hydroxy-4-methylpentanoate + CoA + H+ ⇌ 3-methyl-2-oxobutanoate + Acetyl-CoA + H2O  (cytosol)
   Genes: 451516.9.2142.peg
   MetaNetX MNXR3135

19. pyruvatethiamin diphosphate acetaldehydetransferase, EC 2.2.1.6
   H+ + Pyruvate + Thiamine diphosphate → CO2 + Hydroxy ethyl Thiamin diphosphate  (cytosol)
   Genes: USA300HOU_RS00990 or (USA300HOU_RS11070 and USA300HOU_RS11065) or USA300HOU_RS11965 or (USA300HOU_RS05460 and USA300HOU_RS05455)
   MetaNetX MNXR73600

20. 2-Acetolactate pyruvate-lyase (carboxylating), EC 2.2.1.6
   (S)-2-Acetolactate + Thiamine diphosphate ⇌ Hydroxy ethyl Thiamin diphosphate + Pyruvate  (cytosol)
   Genes: 451516.9.2139_6.peg or 451516.9.2140_7.peg
   MetaNetX MNXR70454

21. Lipoamide synthase, EC 1.2.4.1
   S-Acetyldihydrolipoamide + Thiamine diphosphate → Hydroxy ethyl Thiamin diphosphate + lipoamide  (cytosol)
   Genes: USA300HOU_RS05460 and USA300HOU_RS05455
   MetaNetX MNXR79609

22. (S)-2-methylbutanoyl-CoA:oxygen 2,3-oxidoreductase, EC 1.3.8.1
   2 2-methylbutanoyl-CoA(4-) + O2 → 2 2-methylcrotonoyl-CoA(4-) + 2 H2O  (cytosol)
   Genes: USA300HOU_RS12370
   MetaNetX MNXR79601

23. dihydroxy-acid dehydratase (2,3-dihydroxy-3-methylbutanoate), EC 4.2.1.9
   (R)-2,3-Dihydroxy-3-methylbutanoate → 3-methyl-2-oxobutanoate + H2O  (cytosol)
   Genes: 451516.9.2138.peg
   MetaNetX MNXR68691

24. 3 hydroxyisobutyrate dehydrogenase, EC 1.1.1.31
   3-hydroxy-2-methylpropanoate + NAD+ → 2-methyl-3-oxopropanoate + H+ + NADH  (cytosol)
   Genes: USA300HOU_RS12700 or USA300HOU_RS01195
   MetaNetX MNXR2960

25. (2R,3S)-3-methylmalate:NAD+ oxidoreductase
   D-erythro-3-Methylmalate + NAD+ → 2-Oxobutanoate + CO2 + NADH  (cytosol)
   Genes: 451516.9.2143.peg

26. 3-isopropylmalate dehydrogenase (EC 1.1.1.85)
   3-Carboxy-2-hydroxy-4-methylpentanoate + NAD+ ⇌ 3-Carboxy-4-methyl-2-oxopentanoate + H+ + NADH  (cytosol)
   Genes: 451516.9.2143.peg
   MetaNetX MNXR3132

27. 2-Oxo-4-methyl-3-carboxypentanoate decarboxylation, EC 1.1.1.85
   3-Carboxy-4-methyl-2-oxopentanoate + H+ → 4-methyl-2-oxopentanoate + CO2  (cytosol)
   MetaNetX MNXR3962

28. 3-isopropylmalate dehydratase, EC 4.2.1.33
   3-Carboxy-2-hydroxy-4-methylpentanoate ⇌ 2-Isopropylmaleate + H2O  (cytosol)
   Genes: 451516.9.2144_15.peg or 451516.9.2145_16.peg
   MetaNetX MNXR3134

29. 2-isopropylmalate hydratase, EC 4.2.1.33
   2-Isopropylmaleate + H2O ⇌ 3-Carboxy-3-hydroxy-4-methylpentanoate  (cytosol)
   Genes: 451516.9.2144_15.peg or 451516.9.2145_16.peg
   MetaNetX MNXR3133

30. ketol-acid reductoisomerase (2,3-dihydroxy-3-methylbutanoate), EC 1.1.1.86
   (R)-2,3-Dihydroxy-3-methylbutanoate + NADP+ ⇌ (S)-2-Acetolactate + H+ + NADPH  (cytosol)
   Genes: 451516.9.2141.peg
   MetaNetX MNXR69294

31. (S)-2-Acetolactate isomerase, EC 5.4.99.3, 1.1.1.86
   (S)-2-Acetolactate ⇌ 2-Oxo-3-hydroxyisovalerate  (cytosol)
   Genes: 451516.9.2141.peg
   MetaNetX MNXR74397

32. ketol-acid reductoisomerase (2,3-dihydroxy-3-methylbutanoate), EC 1.1.1.86
   (R)-2,3-Dihydroxy-3-methylbutanoate + NADP+ ⇌ 2-Oxo-3-hydroxyisovalerate + H+ + NADPH  (cytosol)
   Genes: 451516.9.2141.peg
   MetaNetX MNXR74267

33. 2-Methylacetyl-CoA thiolase, EC 2.3.1.16
   2-methylacetoacetyl-CoA(4-) + CoA → Acetyl-CoA + Propanoyl-CoA  (cytosol)
   Genes: USA300HOU_RS03015 or USA300HOU_RS01190 or USA300HOU_RS01880
   MetaNetX MNXR342

Genes: USA300HOU_RS11075, USA300HOU_RS08100, USA300HOU_RS08110, USA300HOU_RS08105, 451516.9.2142.peg, 451516.9.2139_6.peg, 451516.9.2140_7.peg, USA300HOU_RS00990, USA300HOU_RS11070, USA300HOU_RS11065, USA300HOU_RS11965, USA300HOU_RS05460, USA300HOU_RS05455, USA300HOU_RS12370, 451516.9.2141.peg, 451516.9.2138.peg, USA300HOU_RS12700, USA300HOU_RS01195, 451516.9.591_18.peg, 451516.9.2143.peg, 451516.9.2144_15.peg, 451516.9.2145_16.peg, USA300HOU_RS03015, USA300HOU_RS01190, USA300HOU_RS01880